Organism: Bos taurus
Category: Metabolic

## Description
A triglyceride (TG, triacylglycerol, TAG, or triacylglyceride) is an ester derived from glycerol and three fatty acids. Triglycerides are the main constituents of body fat in humans and other animals, as well as vegetable fat. They are also present in the blood to enable the bidirectional transference of adipose fat and blood glucose from the liver, and are a major component of human skin oils (Wikipedia). De novo biosynthesis of triglycerides is also known as the phosphatidic acid pathway, and it is mainly associated with the liver and adipose tissue. All membrane-localized enzymes are coloured dark green in the image. First, dihydroxyacetone phosphate (or glycerone phosphate) from glycolysis is used by the cytosolic enzyme glycerol-3-phosphate dehydrogenase [NAD(+)] to synthesize sn-glycerol 3-phosphate. Second, the mitochondrial outer membrane enzyme glycerol-3-phosphate acyltransferase esterifies an acyl-group to the sn-1 position of sn-glycerol 3-phosphate to form 1-acyl-sn-glycerol 3-phosphate (lysophosphatidic acid or LPA). The next three steps are localized to the endoplasmic reticulum membrane. The enzyme 1-acyl-sn-glycerol-3-phosphate acyltransferase converts LPA into phosphatidic acid (1,2-diacyl-sn-glycerol 3-phosphate) by esterifying an acyl-group to the sn-2 position of the glycerol backbone. Next, magnesium-dependent phosphatidate phosphatase catalyzes the conversion of phosphatidic acid into diacylglycerol. Last, the enzyme diacylglycerol O-acyltransferase synthesizes triacylglycerol from diacylglycerol and a fatty acyl-CoA.

## Proteins
Glycerol-3-phosphate dehydrogenase [NAD(+)], cytoplasmic (GPD1, Q5EA88); Dihydroxyacetone phosphate acyltransferase (GNPAT, A4IF87); Lipin 1 (LPIN1, E1BPE8); Diacylglycerol O-acyltransferase 1 (DGAT1, Q8MK44); 1-acyl-sn-glycerol-3-phosphate acyltransferase alpha (AGPAT1, Q95JH2)

## Metabolites
Coenzyme A; DG(i-24:0/i-16:0/0:0); Dihydroxyacetone phosphate; Glycerol 3-phosphate; Hydrogen Ion; Isohexadecanoyl-CoA; Isotetracosanoyl-CoA; LPA(i-24:0/0:0); NAD; NADH; PA(i-24:0/i-16:0); Phosphate; TG(i-24:0/i-16:0/i-16:0); Water

## Reactions
1. NADH + Dihydroxyacetone phosphate + Hydrogen Ion => NAD + Glycerol 3-phosphate; enzyme: Glycerol-3-phosphate dehydrogenase [NAD(+)], cytoplasmic (GPD1)
2. Isotetracosanoyl-CoA + Glycerol 3-phosphate => Coenzyme A + LPA(i-24:0/0:0); enzyme: Dihydroxyacetone phosphate acyltransferase (GNPAT)
3. Transport: LPA(i-24:0/0:0) [Mitochondrial Outer Membrane] => LPA(i-24:0/0:0) [Endoplasmic Reticulum Membrane]
4. Isohexadecanoyl-CoA + LPA(i-24:0/0:0) => Coenzyme A + PA(i-24:0/i-16:0); enzyme: 1-acyl-sn-glycerol-3-phosphate acyltransferase alpha (AGPAT1)
5. Water + PA(i-24:0/i-16:0) => DG(i-24:0/i-16:0/0:0) + Phosphate; enzyme: Lipin 1 (LPIN1)
6. Isohexadecanoyl-CoA + DG(i-24:0/i-16:0/0:0) => Coenzyme A + TG(i-24:0/i-16:0/i-16:0); enzyme: Diacylglycerol O-acyltransferase 1 (DGAT1)

## Linked pathways
Glycolysis via Dihydroxyacetone phosphate

Pathway: De Novo Triacylglycerol Biosynthesis TG(i-24:0/i-16:0/i-16:0) (SMP0111823, PW112866)